Fatty Acid Biosynthesis FASII in Xylella fastidiosa 9a5c
Subsystem of Xylella fastidiosa 9a5c SEED model (ModelSEED/ProjectNotebooks), a genome-scale metabolic model of Xylella fastidiosa 9a5c. It holds 25 reactions and 11 genes.

1. (3R)-3-Hydroxydecanoyl-[acyl-carrier-protein]:NADP+ oxidoreductase (rxn05338), EC 1.1.1.100
   NADP + (R)-3-Hydroxydecanoyl-[acyl-carrier protein] <=> NADPH + H+ + 3-oxodecanoyl-acp  (cytosol)
   Genes: peg.668

2. (3R)-3-Hydroxybutanoyl-[acyl-carrier-protein] hydro-lyase (rxn05333), EC 2.3.1.85
   (R)-3-Hydroxydecanoyl-[acyl-carrier protein] <=> H2O + (2E)-Decenoyl-[acp]  (cytosol)
   Genes: peg.1041

3. (3R)-3-Hydroxybutanoyl-[acyl-carrier-protein] hydro-lyase (rxn05330), EC 2.3.1.85
   D-3-Hydroxyhexanoyl-[acp] <=> H2O + (2E)-Hexenoyl-[acp]  (cytosol)
   Genes: peg.1041

4. (3R)-3-Hydroxypalmitoyl-[acyl-carrier-protein] hydro-lyase (rxn05332), EC 2.3.1.85
   R-3-hydroxypalmitoyl-acyl-carrierprotein- <=> H2O + (2E)-Hexadecenoyl-[acp]  (cytosol)
   Genes: peg.1041

5. (3R)-3-Hydroxybutanoyl-[acyl-carrier-protein] hydro-lyase (rxn05329), EC 4.2.1.58
   (R)-3-Hydroxybutanoyl-[acyl-carrier protein] <=> H2O + But-2-enoyl-[acyl-carrier protein]  (cytosol)
   Genes: peg.1041

6. (3R)-3-Hydroxyoctanoyl-[acyl-carrier-protein]:NADP+ oxidoreductase (rxn05341), EC 1.1.1.100
   NADP + (R)-3-Hydroxyoctanoyl-[acyl-carrier protein] <=> NADPH + H+ + 3-oxooctanoyl-acp  (cytosol)
   Genes: peg.668

7. (3R)-3-Hydroxydodecanoyl-[acyl-carrier-protein]:NADP+ oxidoreductase (rxn05340), EC 1.1.1.100
   NADP + D-3-Hydroxydodecanoyl-[acp] <=> NADPH + H+ + 3-oxododecanoyl-acp  (cytosol)
   Genes: peg.668

8. (3R)-3-Hydroxypalmitoyl-[acyl-carrier-protein] hydro-lyase (rxn05335), EC 2.3.1.85
   HMA <=> H2O + (2E)-Tetradecenoyl-[acp]  (cytosol)
   Genes: peg.1041

9. (3R)-3-Hydroxybutanoyl-[acyl-carrier-protein] hydro-lyase (rxn05334), EC 2.3.1.85
   (R)-3-Hydroxyoctanoyl-[acyl-carrier protein] <=> H2O + (2E)-Octenoyl-[acp]  (cytosol)
   Genes: peg.1041

10. (3R)-3-Hydroxytetradecanoyl-[acyl-carrier-protein]:NADP+ (rxn05342), EC 1.1.1.100
   NADP + HMA <=> NADPH + H+ + 3-oxotetradecanoyl-acp  (cytosol)
   Genes: peg.668

11. (3R)-3-Hydroxyhexanoyl-[acyl-carrier-protein]:NADP+ oxidoreductase (rxn05337), EC 1.1.1.100
   NADP + D-3-Hydroxyhexanoyl-[acp] <=> NADPH + H+ + 3-Oxohexanoyl-[acp]  (cytosol)
   Genes: peg.668

12. (3R)-3-Hydroxybutanoyl-[acyl-carrier-protein] hydro-lyase (rxn05331), EC 2.3.1.85
   D-3-Hydroxydodecanoyl-[acp] <=> H2O + (2E)-Dodecenoyl-[acp]  (cytosol)
   Genes: peg.1041

13. (3R)-3-Hydroxypalmitoyl-[acyl-carrier-protein]:NADP+ oxidoreductase (rxn05336), EC 1.1.1.100
   NADP + R-3-hydroxypalmitoyl-acyl-carrierprotein- <=> NADPH + H+ + 3-oxohexadecanoyl-acp  (cytosol)
   Genes: peg.668

14. (3R)-3-Hydroxybutanoyl-[acyl-carrier protein]:NADP+ oxidoreductase (rxn05339), EC 1.1.1.100
   NADP + (R)-3-Hydroxybutanoyl-[acyl-carrier protein] <=> NADPH + H+ + Acetoacetyl-ACP  (cytosol)
   Genes: peg.668

15. Acyl-[acyl-carrier-protein]:malonyl-[acyl-carrier-protein] (rxn05347), EC 2.3.1.41
   H+ + Malonyl-acyl-carrierprotein- + Acetyl-ACP => CO2 + Acetoacetyl-ACP + ACP  (cytosol)
   Genes: (peg.1635 and peg.1810) or (peg.1810 and peg.670)

16. acetyl-CoA:[acyl-carrier-protein] S-acetyltransferase (rxn05349), EC 2.3.1.38
   Acetyl-CoA + ACP <=> CoA + Acetyl-ACP  (cytosol)
   Genes: (peg.1635 and peg.1810) or (peg.1810 and peg.670)

17. malonyl-ACP:[acyl-carrier-protein] transferase (rxn05465), EC 2.3.1.0
   Malonyl-CoA + ACP <=> CoA + Malonyl-acyl-carrierprotein-  (cytosol)
   Genes: peg.667

18. Decanoyl-[acyl-carrier protein]:malonyl-[acyl-carrier-protein] (rxn05348), EC 2.3.1.41
   H+ + Decanoyl-ACP + Malonyl-acyl-carrierprotein- => CO2 + 3-oxododecanoyl-acp + ACP  (cytosol)
   Genes: (peg.1635 and peg.1810) or (peg.1810 and peg.670)

19. butyryl-[acyl-carrier protein]:malonyl-[acyl-carrier-protein] (rxn05346), EC 2.3.1.41
   H+ + Butyryl-ACP + Malonyl-acyl-carrierprotein- => CO2 + 3-Oxohexanoyl-[acp] + ACP  (cytosol)
   Genes: (peg.1635 and peg.1810) or (peg.1810 and peg.670)

20. Tetradecanoyl-[acyl-carrier protein]:malonyl-[acyl-carrier-protein] (rxn05344), EC 2.3.1.41
   H+ + Myristoyl-ACP + Malonyl-acyl-carrierprotein- => CO2 + 3-oxohexadecanoyl-acp + ACP  (cytosol)
   Genes: (peg.1635 and peg.1810) or (peg.1810 and peg.670)

21. hexanoyl-[acyl-carrier protein]:malonyl-[acyl-carrier-protein] (rxn05350), EC 2.3.1.41
   H+ + Hexanoyl-ACP + Malonyl-acyl-carrierprotein- => CO2 + 3-oxooctanoyl-acp + ACP  (cytosol)
   Genes: (peg.1635 and peg.1810) or (peg.1810 and peg.670)

22. dodecanoyl-[acyl-carrier-protein]:malonyl-[acyl-carrier-protein] (rxn05345), EC 2.3.1.41
   H+ + Dodecanoyl-ACP + Malonyl-acyl-carrierprotein- => CO2 + 3-oxotetradecanoyl-acp + ACP  (cytosol)
   Genes: (peg.1635 and peg.1810) or (peg.1810 and peg.670)

23. Octanoyl-[acyl-carrier protein]:malonyl-[acyl-carrier-protein] (rxn05343), EC 2.3.1.41
   H+ + Octanoyl-ACP + Malonyl-acyl-carrierprotein- => CO2 + 3-oxodecanoyl-acp + ACP  (cytosol)
   Genes: (peg.1635 and peg.1810) or (peg.1810 and peg.670)

24. Acetyl-CoA:carbon-dioxide ligase (ADP-forming) (rxn06673), EC 6.4.1.2
   Acetyl-CoA + Carboxybiotin-carboxyl-carrier protein <=> Malonyl-CoA + Holo-[carboxylase]  (cytosol)
   Genes: peg.1463 and peg.203

25. biotin-carboxyl-carrier-protein:carbon-dioxide ligase (ADP-forming) (rxn06672), EC 6.3.4.14
   ATP + H2CO3 + Holo-[carboxylase] <=> ADP + Phosphate + H+ + Carboxybiotin-carboxyl-carrier protein  (cytosol)
   Genes: peg.1791 and peg.48 and peg.49